Oxidative Phosphorylation in an organism or community that the file does not name
Subsystem of EromaleaeSJ2008 (maureencarey/paradigm), a genome-scale metabolic model of an organism or community that the file does not name. It holds 6 reactions and 7 genes.
The model file names no subsystems; reactions are grouped by the subsystem or pathway that their identifiers have in BiGG, VMH, KEGG or MetaCyc, so a group may be only a fragment of its pathway.

1. Thioredoxin reductase (NADPH), EC 1.6.4.5, 1.8.1.9
   H+ + Nicotinamide adenine dinucleotide phosphate - reduced + Oxidized thioredoxin → Nicotinamide adenine dinucleotide phosphate + Reduced thioredoxin  (cytosol)
   Genes: EROM_020850-t26_1-p1

2. Glycerol-3-phosphate dehydrogenase (menaquinone-8)
   Glycerol 3-phosphate + Menaquinone 8 → Dihydroxyacetone phosphate + Menaquinol 8  (cytosol)
   Genes: EROM_100750-t26_1-p1

3. Glycerol-3-phosphate dehydrogenase (ubiquinone-8)
   Glycerol 3-phosphate + Ubiquinone-8 → Dihydroxyacetone phosphate + Ubiquinol-8  (cytosol)
   Genes: EROM_100750-t26_1-p1

4. Calcium transport via ABC system, EC 3.6.3.8
   ATP [cytosol] + Calcium [extracellular space] + H2O [cytosol] → ADP [cytosol] + Calcium [cytosol] + H+ [cytosol] + Phosphate [cytosol]
   Genes: EROM_020240-t26_1-p1 or EROM_090840-t26_1-p1

5. Glycerol-3-phosphate dehydrogenase (demethylmenaquinone-8), EC 1.1.99.5
   2-Demethylmenaquinone 8 + Glycerol 3-phosphate → 2-Demethylmenaquinol 8 + Dihydroxyacetone phosphate  (cytosol)
   Genes: EROM_100750-t26_1-p1

6. ATP synthase (four protons for one ATP), EC 3.6.3.14
   ADP [cytosol] + 4 H+ [extracellular space] + Phosphate [cytosol] → ATP [cytosol] + H2O [cytosol] + 3 H+ [cytosol]
   Genes: (EROM_091800-t26_1-p1 and EROM_100920-t26_1-p1 and EROM_111170-t26_1-p1) or (EROM_091800-t26_1-p1 and EROM_100920-t26_1-p1) or (EROM_100920-t26_1-p1 and EROM_100920-t26_1-p1) or (EROM_100920-t26_1-p1 and EROM_111170-t26_1-p1) or EROM_100920-t26_1-p1